KBase model GCF_000508245.1: Benzoate degradation
Organism: Mycoplasma ovis str. Michigan
4 reactions.
The model file names no subsystems; reactions are grouped by the subsystem or pathway that their identifiers have in BiGG, VMH, KEGG or MetaCyc, so a group may be only a fragment of its pathway.

- 2 Pyruvate => Parapyruvate in the cytosol. 4-hydroxy-4-methyl-2-oxoglutarate pyruvate-lyase (pyruvate-forming) (EC 4.1.3.17), no gene assigned.
- H+ + 4-Carboxy-2-hydroxymuconate semialdehyde => O2 + Protocatechuate in the cytosol. Protocatechuate:oxygen 4,5-oxidoreductase (decyclizing) (EC 1.13.11.8), no gene assigned.
- H+ + Protocatechuate => CO2 + Catechol in the cytosol. 3,4-dihydroxybenzoate carboxy-lyase (catechol-forming) (EC 4.1.1.63), no gene assigned.
- H2O + NADP + Protocatechuate => NADPH + O2 + H+ + 4-Hydroxybenzoate in the cytosol. 4-hydroxybenzoate,NADPH:oxygen oxidoreductase (3-hydroxylating) (EC 1.14.13.2, 1.14.13.33), no gene assigned.